A KEGG organism pathway
Organism: Anoxybacillus sp. B2M1 (Prokaryotes > Bacteria > Bacilli > Anoxybacillus)
The steps and any description are KEGG's general ones. This genome's genes are matched to them by orthology.

## Interactions and regulation (reference wiring, genes placed by orthology)
- Key: -> activation, -| inhibition, => induced expression, =| repressed expression, --- binding, -+- dissociation, ..> indirect effect, -/- lost interaction, ... state change.
- GFC28_93 [MMAB] -> Cob(II)alamin (binding/association)
- Cobamide coenzyme -> GFC28_3804 [MUT]/GFC28_3805 [MUT]
- Cobamide coenzyme --- GFC28_3806 [MMAA]
- GFC28_3806 [MMAA] --- GFC28_3804 [MUT]/GFC28_3805 [MUT]

## Genes
- GFC28_93: cob(I)alamin adenosyltransferase [K00798; EC 2.5.1.17]
- GFC28_3806: LAO/AO transport system ATPase [K07588; EC 3.6.5.-]
- GFC28_3804: hypothetical protein [K01847; EC 5.4.99.2]
- GFC28_3805: hypothetical protein [K01847; EC 5.4.99.2]
- metH (GFC28_1846): methionine synthase [K00548; EC 2.1.1.13]

This pathway is Cobalamin transport and metabolism - Anoxybacillus sp. B2M1.
KEGG pathway anm04980
Class: Organismal Systems > Digestive system
